# Homologous recombination - Staphylococcus aureus subsp. aureus ED133
KEGG pathway sue03440
Organism: Staphylococcus aureus subsp. aureus ED133 (Prokaryotes > Bacteria > Bacilli > Staphylococcus)
Derived from the reference map by orthology, which does not show that the pathway is active here.
Class: Genetic Information Processing > Replication and repair

Homologous recombination (HR) is essential for the accurate repair of DNA double-strand breaks (DSBs), potentially lethal lesions. HR takes place in the late S-G2 phase of the cell cycle and involves the generation of a single-stranded region of DNA, followed by strand invasion, formation of a Holliday junction, DNA synthesis using the intact strand as a template, branch migration and resolution. It is investigated that RecA/Rad51 family proteins play a central role. The breast cancer susceptibility protein Brca2 and the RecQ helicase BLM (Bloom syndrome mutated) are tumor suppressors that maintain genome integrity, at least in part, through HR.

## Genes
- SAOV_1633: single-strand DNA-specific exonuclease [K07462; EC 3.1.-.-]
- SAOV_0290: Single-stranded DNA-binding protein, phage associated [K03111]
- ssb2 (SAOV_0390): single-stranded DNA-binding protein [K03111]
- SAOV_1081: single strand DNA binding protein [K03111]
- SAOV_1956c: Single-stranded DNA-binding protein, phage associated [K03111]
- SAOV_2138c: single strand DNA binding protein [K03111]
- recF (SAOV_0004): recF protein [K03629]
- SAOV_1566: probable recombination protein [K03584]
- SAOV_0498: recombination protein RecR [K06187]
- recA (SAOV_1287): recombinase A protein [K03553]
- SAOV_1678: DNA polymerase I [K02335; EC 2.7.7.7]
- ruvA (SAOV_1639): Holliday junction DNA helicase [K03550]
- ruvB (SAOV_1638): Holliday junction DNA helicase [K03551; EC 5.6.2.4]
- SAOV_1230: ATP-dependent DNA helicase [K03655; EC 5.6.2.4]
- SAOV_2254c: ATP-dependent DNA helicase [K03655; EC 5.6.2.4]
- SAOV_1617: probable deoxyribonuclease [K03581; EC 3.1.11.5]
- dnaE (SAOV_1690): DNA polymerase III alpha subunit [K02337; EC 2.7.7.7]
- SAOV_1266: DNA polymerase III, alpha subunit [K03763; EC 2.7.7.7]
- dnaN (SAOV_0002): DNA polymerase III, beta subunit [K02338; EC 2.7.7.7]
- SAOV_0496: DNA polymerase III, gamma and tau subunits [K02343; EC 2.7.7.7]
- SAOV_1586: conserved hypothetical protein [K02340; EC 2.7.7.7]
- SAOV_0505: DNA polymerase III, delta prime subunit, putative [K02341; EC 2.7.7.7]
- SAOV_1993: probable DNA polymerase III alpha chain [K02342; EC 2.7.7.7]
- SAOV_1215: primosomal protein [K04066; EC 5.6.2.4]
